# Cardiolipin Biosynthesis CL(i-13:0/a-13:0/i-13:0/i-15:0) (SMP0055398, PW056315)

Organism: Homo sapiens
Category: Metabolite Pathway / Disease

## Description
Cardiolipin (CL) is an important component of the inner mitochondrial membrane where it constitutes about 20% of the total lipid composition. It is essential for the optimal function of numerous enzymes that are involved in mitochondrial energy metabolism. (Wikipedia) Cardiolipin biosynthesis occurs mainly in the mitochondria, but there also exists an alternative synthesis route for CDP-diacylglycerol that takes place in the endoplasmic reticulum. This second route may supplement this pathway. All membrane-localized enzymes are coloured dark green in the image. First, dihydroxyacetone phosphate (or glycerone phosphate) from glycolysis is used by the cytosolic enzyme glycerol-3-phosphate dehydrogenase [NAD(+)] to synthesize sn-glycerol 3-phosphate. Second, the mitochondrial outer membrane enzyme glycerol-3-phosphate acyltransferase esterifies an acyl-group to the sn-1 position of sn-glycerol 3-phosphate to form 1-acyl-sn-glycerol 3-phosphate (lysophosphatidic acid or LPA). Third, the enzyme 1-acyl-sn-glycerol-3-phosphate acyltransferase converts LPA into phosphatidic acid (PA or 1,2-diacyl-sn-glycerol 3-phosphate) by esterifying an acyl-group to the sn-2 position of the glycerol backbone. PA is then transferred to the inner mitochondrial membrane to continue cardiolipin synthesis. Fourth, magnesium-dependent phosphatidate cytidylyltransferase catalyzes the conversion of PA into CDP-diacylglycerol. Fifth, CDP-diacylglycerol--glycerol-3-phosphate 3-phosphatidyltransferase synthesizes phosphatidylglycerophosphate (PGP). Sixth, phosphatidylglycerophosphatase and protein-tyrosine phosphatase dephosphorylates PGP to form phosphatidylglycerol (PG). Last, cardiolipin synthase catalyzes the synthesis of cardiolipin by transferring a phosphatidyl group from a second CDP-diacylglycerol to PG. It requires a divalent metal cation cofactor. Newly synthesized cardiolipins undergo remodeling, a process carried out by the enzyme tafazzin. A mutated tafazzin gene disrupts this post-synthetic remodeling and causes Barth syndrome (BTHS), an X-linked human disease (PMID: 16973164). BTHS patients seem to lack acyl specificity and consequently, many potential cardiolipin species can exist (PMID: 16226238).

## Proteins
Phosphatidate cytidylyltransferase 2 (CDS2, O95674); Cardiolipin synthase (CRLS1, Q9UJA2); CDP-diacylglycerol--glycerol-3-phosphate 3-phosphatidyltransferase, mitochondrial (PGS1, Q32NB8); Glycerol-3-phosphate acyltransferase 1, mitochondrial (GPAM, Q9HCL2); Glycerol-3-phosphate dehydrogenase [NAD(+)], cytoplasmic (GPD1, P21695); Phosphatidylglycerophosphatase and protein-tyrosine phosphatase 1 (PTPMT1, Q8WUK0); 1-acyl-sn-glycerol-3-phosphate acyltransferase epsilon (AGPAT5, Q9NUQ2)

## Metabolites
Anteisotridecanoyl-CoA; CDP-DG(i-13:0/a-13:0); CDP-DG(i-13:0/i-15:0); CL(i-13:0/a-13:0/i-13:0/i-15:0); Coenzyme A; Cytidine monophosphate; Cytidine triphosphate; Dihydroxyacetone phosphate; Glycerol 3-phosphate; Hydrogen Ion; Isotridecanoyl-CoA; LPA(i-13:0/0:0); NAD; NADH; PA(i-13:0/a-13:0); PG(i-13:0/a-13:0); PGP(i-13:0/a-13:0); Phosphate; Pyrophosphate; Water

## Reactions
1. NADH + Dihydroxyacetone phosphate + Hydrogen Ion => NAD + Glycerol 3-phosphate; catalysed by Glycerol-3-phosphate dehydrogenase [NAD(+)], cytoplasmic (GPD1)
2. Isotridecanoyl-CoA + Glycerol 3-phosphate => Coenzyme A + LPA(i-13:0/0:0); catalysed by Glycerol-3-phosphate acyltransferase 1, mitochondrial (GPAM)
3. Anteisotridecanoyl-CoA + LPA(i-13:0/0:0) => Coenzyme A + PA(i-13:0/a-13:0); catalysed by 1-acyl-sn-glycerol-3-phosphate acyltransferase epsilon (AGPAT5)
4. Cytidine triphosphate + PA(i-13:0/a-13:0) => CDP-DG(i-13:0/a-13:0) + Pyrophosphate; catalysed by Phosphatidate cytidylyltransferase 2 (CDS2); EC 2.7.7.41
5. CDP-DG(i-13:0/a-13:0) + Glycerol 3-phosphate => Cytidine monophosphate + PGP(i-13:0/a-13:0); catalysed by CDP-diacylglycerol--glycerol-3-phosphate 3-phosphatidyltransferase, mitochondrial (PGS1); EC 2.7.8.5
6. PGP(i-13:0/a-13:0) + Water => PG(i-13:0/a-13:0) + Phosphate; catalysed by Phosphatidylglycerophosphatase and protein-tyrosine phosphatase 1 (PTPMT1)
7. CDP-DG(i-13:0/i-15:0) + PG(i-13:0/a-13:0) => Cytidine monophosphate + CL(i-13:0/a-13:0/i-13:0/i-15:0); catalysed by Cardiolipin synthase (CRLS1)

## Linked pathways
Glycolysis via Dihydroxyacetone phosphate

## References
PMID 16678169, PMID 21173190, PMID 22409430, PMID 18238778, PMID 16460752, PMID 24549054, PMID 7772607, PMID 14702039, PMID 17974005